Pathway: Base excision repair - Bibersteinia trehalosi USDA-ARS-USMARC-190
KEGG pathway btra03410
Organism: Bibersteinia trehalosi USDA-ARS-USMARC-190 (Prokaryotes > Bacteria > other Gammaproteobacteria > Bibersteinia)
Projected from a reference pathway through KEGG orthologs, so not all of it need apply to this organism.
Class: Genetic Information Processing > Replication and repair

Genes
F544_11990: Endonuclease III [K10773; EC 3.2.2.-, 4.2.99.18]
F544_18130: Uracil-DNA glycosylase [K03648; EC 3.2.2.27]
F544_22810: A/G-specific adenine glycosylase [K03575; EC 3.2.2.31]
F544_2130: Formamidopyrimidine-DNA glycosylase [K10563; EC 3.2.2.23, 4.2.99.18]
F544_20410: DNA-3-methyladenine glycosylase I [K01246; EC 3.2.2.20]
F544_9990: Exodeoxyribonuclease III [K01142; EC 3.1.11.2]
F544_16600: endonuclease 4 [K01151; EC 3.1.21.2]
F544_12860: DNA polymerase I (POL I) [K02335; EC 2.7.7.7]
F544_10540: Single-stranded-DNA-specific exonuclease recJ [K07462; EC 3.1.-.-]
F544_6230: DNA ligase [K01972; EC 6.5.1.2]
